One subsystem of Carnobacterium_maltaromaticum_S39_bc39_testmultiplegenomes (TheMEMOLab/SalmonMicrobialGenomeAtlas_SMGA), a genome-scale metabolic model of Carnobacterium maltaromaticum: 5 reactions and 9 genes.

1. Alanyl Aminopeptidase (Cys-Gly), EC 3.4.11.1, 3.4.11.2, 3.4.11.23
   L-cysteinylglycine + Water -> L-cysteine + Glycine  (cytosol)
   Genes: (Carnobacterium_maltaromaticum_S39_bc39__testmultiplegenomes.RAST.CDS.3481 or Carnobacterium_maltaromaticum_S39_bc39__testmultiplegenomes.RAST.CDS.1191) or (Carnobacterium_maltaromaticum_S39_bc39__testmultiplegenomes.RAST.CDS.3019 or Carnobacterium_maltaromaticum_S39_bc39__testmultiplegenomes.RAST.CDS.3018)

2. Gamma-Glutamylcysteine Synthetase, EC 6.3.2.2
   ATP + L-cysteine + L-glutamate -> ADP + gamma-L-Glutamyl-L-cysteine + proton + hydrogenphosphate  (cytosol)
   Genes: Carnobacterium_maltaromaticum_S39_bc39__testmultiplegenomes.RAST.CDS.1939 or Carnobacterium_maltaromaticum_S39_bc39__testmultiplegenomes.RAST.CDS.1938 or Carnobacterium_maltaromaticum_S39_bc39__testmultiplegenomes.RAST.CDS.1937

3. Glutathione Synthetase, EC 6.3.2.3
   ATP + gamma-L-Glutamyl-L-cysteine + Glycine -> ADP + Reduced glutathione + proton + hydrogenphosphate  (cytosol)
   Genes: Carnobacterium_maltaromaticum_S39_bc39__testmultiplegenomes.RAST.CDS.1937 or Carnobacterium_maltaromaticum_S39_bc39__testmultiplegenomes.RAST.CDS.1938 or Carnobacterium_maltaromaticum_S39_bc39__testmultiplegenomes.RAST.CDS.1939

4. Glutathione Peroxidase
   2 Reduced glutathione + Hydrogen peroxide -> Oxidized glutathione + 2 Water  (cytosol)
   Genes: Carnobacterium_maltaromaticum_S39_bc39__testmultiplegenomes.RAST.CDS.4705

5. glutathione disulfide reductase
   2 Reduced glutathione + Nicotinamide adenine dinucleotide phosphate <-> Oxidized glutathione + proton + Nicotinamide adenine dinucleotide phosphate - reduced  (cytosol)
   Genes: Carnobacterium_maltaromaticum_S39_bc39__testmultiplegenomes.RAST.CDS.3896

Genes: Carnobacterium_maltaromaticum_S39_bc39__testmultiplegenomes.RAST.CDS.3481, Carnobacterium_maltaromaticum_S39_bc39__testmultiplegenomes.RAST.CDS.1191, Carnobacterium_maltaromaticum_S39_bc39__testmultiplegenomes.RAST.CDS.3019, Carnobacterium_maltaromaticum_S39_bc39__testmultiplegenomes.RAST.CDS.3018, Carnobacterium_maltaromaticum_S39_bc39__testmultiplegenomes.RAST.CDS.1939, Carnobacterium_maltaromaticum_S39_bc39__testmultiplegenomes.RAST.CDS.1938, Carnobacterium_maltaromaticum_S39_bc39__testmultiplegenomes.RAST.CDS.1937, Carnobacterium_maltaromaticum_S39_bc39__testmultiplegenomes.RAST.CDS.4705, Carnobacterium_maltaromaticum_S39_bc39__testmultiplegenomes.RAST.CDS.3896

Subsystem: Glutathione metabolism